salidroside biosynthesis in [Clostridium] innocuum
Subsystem of I46 (AGStecher/OMM12-Resource), a genome-scale metabolic model of [Clostridium] innocuum. It holds 35 reactions and 7 genes.

- NAD + Ethanol <=> H+ + NADH + Acetaldehyde in the cytosol. Ethanol:NAD+ oxidoreductase (EC 1.1.1.1), encoded by QQR24470_1. KEGG R00754; MetaNetX MNXR95725.
- NAD + Glycerol <=> H+ + NADH + D-Glyceraldehyde in the cytosol. Glycerol:NAD+ oxidoreductase (EC 1.1.1.1), encoded by QQR24470_1 or QQR25932_1 or QQR27501_1 or QQR27619_1 or QQR27739_1 or QQR27803_1. KEGG R01036; MetaNetX MNXR95709.
- NAD + Retinol <=> H+ + NADH + Retinal in the cytosol. Retinol:NAD+ oxidoreductase (EC 1.1.1.1), encoded by QQR24470_1. KEGG R02124; MetaNetX MNXR103439.
- H2O + O2 + Tryptamine => H2O2 + NH3 + Indoleacetaldehyde in the cytosol. Tryptamine:oxygen oxidoreductase(deaminating)(flavin-containing) (EC 1.4.3.4, 1.4.3.9), encoded by QQR24842_1. KEGG R02173; MetaNetX MNXR104952.
- H+ + NADH + Propanal <=> NAD + Optal in the cytosol. Propane-1,3-diol:NAD+ 1-oxidoreductase (EC 1.1.1.1), encoded by QQR24470_1. KEGG R02377; MetaNetX MNXR95727.
- H2O + O2 + Tyramine => H2O2 + NH3 + 4-Hydroxyphenylacetaldehyde in the cytosol. Tyramine:oxygen oxidoreductase(deaminating)(flavin-containing) (EC 1.4.3.4, 1.4.3.9), encoded by QQR24842_1. KEGG R02382; MetaNetX MNXR104996.
- NAD + Tyrosol <=> H+ + NADH + 4-Hydroxyphenylacetaldehyde in the cytosol. 4-Hydroxyphenylethanol:NAD+ oxidoreductase (EC 1.1.1.1), encoded by QQR24470_1. KEGG R04304; MetaNetX MNXR108795.
- H2O + O2 + Aminoacetone => H2O2 + NH3 + 2-Oxopropanal in the cytosol. Aminoacetone:oxygen oxidoreductase(deaminating)(flavin-containing) (EC 1.4.3.4, 1.4.3.9), encoded by QQR24842_1. KEGG R02529; MetaNetX MNXR95149.
- H2O + O2 + Arterenol => H2O2 + NH3 + 3,4-Dihydroxymandelaldehyde in the cytosol. 4-[(1R)-2-Amino-1-hydroxyethyl]-1,2-benzenediol:oxygen oxidoreductase(deaminating)(flavin-containing) (EC 1.4.3.4, 1.4.3.9), encoded by QQR24842_1. KEGG R02532; MetaNetX MNXR94988.
- NAD + 3,4-Dihydroxyphenylethyleneglycol <=> H+ + NADH + 3,4-Dihydroxymandelaldehyde in the cytosol. 3,4-Dihydroxyphenylethyleneglycol:NAD+ oxidoreductase (EC 1.1.1.1), encoded by QQR24470_1. KEGG R04880; MetaNetX MNXR94833.
- NAD + 2-phenylethanol <=> H+ + NADH + alpha-Tolualdehyde in the cytosol. Phenylethylalcohol:NAD+ oxidoreductase (EC 1.1.1.1), encoded by QQR24470_1. KEGG R02611; MetaNetX MNXR95722.
- H2O + O2 + Phenethylamine => H2O2 + NH3 + alpha-Tolualdehyde in the cytosol. Phenethylamine:oxygen oxidoreductase (deaminating) (EC 1.4.3.4, 1.4.3.9), encoded by QQR24842_1. KEGG R02613; MetaNetX MNXR102461.
- H2O + O2 + Serotonin => H2O2 + NH3 + 5-Hydroxyindoleacetaldehyde in the cytosol. 5-Hydroxytryptamine:oxygen oxidoreductase(deaminating)(flavin-containing) (EC 1.4.3.4, 1.4.3.9), encoded by QQR24842_1. KEGG R02908; MetaNetX MNXR95082.
- H2O + O2 + L-Adrenaline => H2O2 + 3,4-Dihydroxymandelaldehyde + Methanamine in the cytosol. 4-[(1R)-1-Hydroxy-2-(methylamino)ethyl]-1,2-benzenediol:oxygen oxidoreductase(deaminating)(flavin-containing) (EC 1.4.3.4, 1.4.3.9), encoded by QQR24842_1. KEGG R02919; MetaNetX MNXR107825.
- H2O + O2 + N-Acetylputrescine => H2O2 + NH3 + N4-Acetylaminobutanal in the cytosol. N-Acetylputrescine:oxygen oxidoreductase(deaminating)(flavin-containing) (EC 1.4.3.4, 1.4.3.9), encoded by QQR24842_1. KEGG R04025; MetaNetX MNXR95900.
- H2O + O2 + Dopamine => H2O2 + NH3 + Protocatechuatealdehyde in the cytosol. 4-(2-Aminoethyl)-1,2-benzenediol:oxygen oxidoreductase(deaminating)(flavin-containing) (EC 1.4.3.4, 1.4.3.9), encoded by QQR24842_1. KEGG R04300; MetaNetX MNXR94989.
- H2O + O2 + 3-Methylhistamine => H2O2 + NH3 + Methylimidazoleacetaldehyde in the cytosol. N-Methylhistamine:oxygen oxidoreductase (deaminating) (copper-containing) (EC 1.4.3.4, 1.4.3.9), encoded by QQR24842_1. KEGG R04674; MetaNetX MNXR109037.
- NAD + 5beta-Cholestane-3alpha,7alpha,26-triol <=> H+ + NADH + 3alpha,7alpha-Dihydroxy-5beta-cholestan-26-al in the cytosol. rxn03282 (EC 1.1.1.1), encoded by QQR24470_1. KEGG R04805; MetaNetX MNXR109129.
- H2O + O2 + 3-Methoxytyramine => H2O2 + NH3 + 3-Methoxy-4-hydroxyphenylacetaldehyde in the cytosol. 3-Methoxytyramine:oxygen oxidoreductase (deaminating) (copper-containing) (EC 1.4.3.4, 1.4.3.9), encoded by QQR24842_1. KEGG R04890; MetaNetX MNXR94931.
- H2O + O2 + L-Normetanephrine => H2O2 + NH3 + 3-Methoxy-4-hydroxyphenylglycolaldehyde in the cytosol. L-Normetanephrine:oxygen oxidoreductase (deaminating) (copper-containing) (EC 1.4.3.4, 1.4.3.9), encoded by QQR24842_1. KEGG R04893; MetaNetX MNXR109198.
- H2O + O2 + L-Metanephrine => H2O2 + Methanamine + 3-Methoxy-4-hydroxyphenylglycolaldehyde in the cytosol. L-Metanephrine:oxygen oxidoreductase (deaminating) (flavin-containing) (EC 1.4.3.4, 1.4.3.9), encoded by QQR24842_1. KEGG R04894; MetaNetX MNXR109199.
- O2 + 3-Hydroxykynurenamine => H2O2 + NH3 + Quinoline-4,8-diol in the cytosol. 3-Hydroxykynurenamine:oxygen oxidoreductase(deaminating)(flavin-containing) (EC 1.4.3.4, 1.4.3.9), encoded by QQR24842_1. KEGG R04907; MetaNetX MNXR94907.
- O2 + 5-Hydroxykynurenamine => H2O2 + NH3 + Quinoline-4,6-diol in the cytosol. 5-Hydroxykynurenamine:oxygen oxidoreductase(deaminating)(flavin-containing) (EC 1.4.3.4, 1.4.3.9), encoded by QQR24842_1.
- NAD + Isoamyl alcohol <=> H+ + NADH + 3-Methylbutanal in the cytosol. 3-Methylbutanol:NAD(P) oxidoreductase (EC 1.1.1.1), encoded by QQR24470_1. MetaNetX MNXR95720.
- NAD + 1-Naphthalenemethanol <=> H+ + NADH + 1-Naphthaldehyde in the cytosol. 1-hydroxymethylnaphthalene:NAD+ oxidoreductase (EC 1.1.1.1), encoded by QQR24470_1. KEGG R06917; MetaNetX MNXR110642.
- NAD + (2-Naphthyl)methanol <=> H+ + NADH + 2-Naphthaldehyde in the cytosol. (2-naphthyl)methanol:NAD+ oxidoreductase (EC 1.1.1.1), encoded by QQR24470_1. KEGG R06927; MetaNetX MNXR110652.
- H+ + NADH + Chloral hydrate => H2O + NAD + Trichloroethanol in the cytosol. Trichloroethanol:NAD+ oxidoreductase (EC 1.1.1.1), encoded by QQR24470_1. KEGG R07105; MetaNetX MNXR110813.
- H+ + NADH + Aldophosphamide <=> NAD + Alcophosphamide in the cytosol. alcophosphamide:NAD+ oxidoreductase (EC 1.1.1.1), encoded by QQR24470_1. KEGG R08281; MetaNetX MNXR111836.
- NAD + 2-Phenyl-1,3-propanediol monocarbamate <=> H+ + NADH + 3-Carbamoyl-2-phenylpropionaldehyde in the cytosol. 2-phenyl-1,3-propanediol monocarbamate:NAD+ oxidoreductase (EC 1.1.1.1), encoded by QQR24470_1. KEGG R08306; MetaNetX MNXR111858.
- NAD + 4-Hydroxy-5-phenyltetrahydro-1,3-oxazin-2-one <=> H+ + NADH + 5-Phenyl-1,3-oxazinane-2,4-dione in the cytosol. 4-hydroxy-5-phenyltetrahydro-1,3-oxazin-2-one:NAD+ oxidoreductase (EC 1.1.1.1), encoded by QQR24470_1. KEGG R08310; MetaNetX MNXR111862.
- H2O + O2 + Didemethylcitalopram => H2O2 + NH3 + Citalopram aldehyde in the cytosol. didemethylcitalopram:oxygen oxidoreductase(deaminating)(flavin-containing) (EC 1.4.3.4, 1.4.3.9), encoded by QQR24842_1. KEGG R08348; MetaNetX MNXR97217.
- H2O + O2 + Citalopram => H2O2 + Citalopram aldehyde + (CH3)2NH in the cytosol. Citalopram:oxygen oxidoreductase(deaminating)(flavin-containing) (EC 1.4.3.4, 1.4.3.9), encoded by QQR24842_1. KEGG R08346; MetaNetX MNXR111897.
- H2O + O2 + Demethylcitalopram => H2O2 + Methanamine + Citalopram aldehyde in the cytosol. Demethylcitalopram:oxygen oxidoreductase(deaminating)(flavin-containing) (EC 1.4.3.4, 1.4.3.9), encoded by QQR24842_1. KEGG R08347; MetaNetX MNXR111898.
- NAD + trans-3-Chloro-2-propene-1-ol <=> H+ + NADH + 3-Chloroallyl aldehyde in the cytosol. trans-3-Chloro-2-propene-1-ol:NAD+ oxidoreductase (EC 1.1.1.1), encoded by QQR24470_1. KEGG R05233; MetaNetX MNXR109409.
- NAD + cis-3-Chloro-2-propene-1-ol <=> H+ + NADH + cis-3-Chloroallyl aldehyde in the cytosol. cis-3-Chloro-2-propene-1-ol:NAD+ oxidoreductase (EC 1.1.1.1), encoded by QQR24470_1. KEGG R05234; MetaNetX MNXR109410.